Cholesterol metabolism in Acinetobacter baumannii NIPH 329
Subsystem of AGORA2 Acinetobacter baumannii NIPH 329, a genome-scale metabolic model of Acinetobacter baumannii NIPH 329, version 2.01. It holds 3 reactions and 2 genes.

- Dimethylallyl diphosphate + Isopentenyl diphosphate -> Geranyl diphosphate + Diphosphate in the cytosol. Dimethylallyltranstransferase (EC 2.5.1.1), encoded by F919_RS07695 and unknown genes.
- Geranyl diphosphate + Isopentenyl diphosphate -> Farnesyl diphosphate + Diphosphate in the cytosol. Geranyltranstransferase (EC 2.5.1.10), encoded by unknown genes and F919_RS07695.
- Farnesyl diphosphate + Isopentenyl diphosphate -> Diphosphate + trans,trans,cis-Geranylgeranyl diphosphate in the cytosol. Farnesyltranstransferase (Trans, Trans, Cis-Geranylgeranyl Diphosphate-Generating) (EC 2.5.1.-), encoded by F919_RS11675.